One subsystem of 1951976.0 (lanl/friendlyNets), a genome-scale metabolic model of Lachnospiraceae bacterium UBA1683: 14 reactions and 12 genes.
The model file names no subsystems; reactions are grouped by the subsystem or pathway that their identifiers have in BiGG, VMH, KEGG or MetaCyc, so a group may be only a fragment of its pathway.

1. acetyl-CoA:L-serine O-acetyltransferase, EC 2.3.1.30
   Acetyl-CoA + L-Serine → CoA + O-Acetyl-L-serine  (cytosol)
   Genes: MCX4270524.1

2. O3-acetyl-L-serine:hydrogen-sulfide 2-amino-2-carboxyethyltransferase, EC 2.5.1.47, 2.5.1.65
   H2S + O-Acetyl-L-serine → Acetate + L-Cysteine  (cytosol)
   Genes: MCX4267208.1

3. L-Cysteine:2-oxoglutarate aminotransferase, EC 2.6.1.1, 2.6.1.3
   2-Oxoglutarate + L-Cysteine ⇌ Mercaptopyruvate + L-Glutamate  (cytosol)
   Genes: MCX4268098.1 or MCX4269893.1 or MCX4267928.1

4. O-Succinyl-L-homoserine succinate-lyase (adding cysteine), EC 2.5.1.48, 4.2.99.9
   L-Cysteine + O-Succinyl-L-homoserine ⇌ (2R)-2-azaniumyl-4-{[(2R)-2-azaniumyl-2-carboxylatoethyl]sulfanyl}butanoate + Succinate + H+  (cytosol)
   Genes: MCX4269211.1 or MCX4270573.1

5. Methylthioadenosine methylthioribohydrolase, EC 3.2.2.16, 3.2.2.9
   5-Methylthioadenosine + H2O ⇌ Adenine + 5-Methylthio-D-ribose  (cytosol)
   Genes: MCX4267720.1 and MCX4267720.1

6. S-Adenosyl-L-homocysteine homocysteinylribohydrolase, EC 3.2.2.9
   S-Adenosyl-homocysteine + H2O ⇌ Adenine + S-Ribosylhomocysteine  (cytosol)
   Genes: MCX4267720.1

7. S-Adenosyl-L-homocysteine hydrolase, EC 3.3.1.1
   H2O + S-Adenosyl-homocysteine ⇌ Homocysteine + Adenosine  (cytosol)
   Genes: MCX4269980.1

8. 5-Methyltetrahydrofolate:L-homocysteine S-methyltransferase, EC 2.1.1.13
   Homocysteine + 5-Methyltetrahydrofolate ⇌ L-Methionine + Tetrahydrofolate  (cytosol)
   Genes: MCX4269846.1

9. ATP:L-methionine S-adenosyltransferase, EC 2.5.1.6
   L-Methionine + H2O + ATP → S-Adenosyl-L-methionine + Phosphate + PPi + H+  (cytosol)
   Genes: MCX4267941.1

10. Succinyl-CoA:L-homoserine O-succinyltransferase, EC 2.3.1.46
   Succinyl-CoA + L-Homoserine → CoA + O-Succinyl-L-homoserine  (cytosol)
   Genes: MCX4268781.1

11. O4-succinyl-L-homoserine:hydrogen sulfide S-(3-amino-3-carboxypropyl)transferase, EC 2.5.1.-, 2.5.1.48
   O-Succinyl-L-homoserine + H2S → Succinate + Homocysteine  (cytosol)
   Genes: MCX4269211.1 or MCX4270573.1

12. Acetyl-CoA:L-homoserine O-acetyltransferase, EC 2.3.1.31
   Acetyl-CoA + L-Homoserine → CoA + O-Acetyl-L-homoserine  (cytosol)

13. O-acetyl-L-homoserine acetate-lyase (L-homocysteine forming)
   O-Acetyl-L-homoserine + H2S2O3 + trdrd → Acetate + H+ + Sulfite + Homocysteine + trdox  (cytosol)
   Genes: MCX4269211.1 or MCX4270573.1

14. O-acetyl-L-homoserine:hydrogen sulfide S-(3-amino-3-carboxypropyl)transferase, EC 2.5.1.49, 4.2.99.10
   H2S + O-Acetyl-L-homoserine → Acetate + Homocysteine  (cytosol)
   Genes: MCX4269211.1 or MCX4270573.1

Genes: MCX4270524.1, MCX4267720.1, MCX4267208.1, MCX4269211.1, MCX4270573.1, MCX4267941.1, MCX4268098.1, MCX4269893.1, MCX4267928.1, MCX4269846.1, MCX4269980.1, MCX4268781.1

Subsystem: Cysteine and methionine metabolism